Rectum.out.p_ctg.gfa.seq.fa.len.circular.fa.047 (ParkinsonLab/ChickenGIT_modeling): oleate beta-oxidation
Organism: an organism or community that the file does not name
33 reactions and 1 gene.

reaction | equation | compartment | EC | gene rule | PMID
rxn00873_c0: Butanoate:CoA ligase (AMP-forming) | ATP + CoA + Butyrate → PPi + H+ + AMP + Butyryl-CoA | cytosol | 6.2.1.2, 6.2.1.3 | Rectum_out_p_ctg_gfa_seq_fa_len_circular_939942_938296 | -
rxn00947_c0: Palmitate:CoA ligase (AMP-forming) | ATP + CoA + Palmitate → PPi + H+ + AMP + Palmitoyl-CoA | cytosol | 6.2.1.2, 6.2.1.3 | Rectum_out_p_ctg_gfa_seq_fa_len_circular_939942_938296 | -
rxn05247_c0: FACOAL140(ISO) | ATP + CoA + fa1 → PPi + AMP + fa1coa | cytosol | 6.2.1.2, 6.2.1.3 | Rectum_out_p_ctg_gfa_seq_fa_len_circular_939942_938296 | -
rxn05248_c0: FACOAL150(anteiso) | ATP + CoA + fa4 → PPi + AMP + fa4coa | cytosol | 6.2.1.2, 6.2.1.3 | Rectum_out_p_ctg_gfa_seq_fa_len_circular_939942_938296 | -
rxn05249_c0: FACOAL150(ISO) | ATP + CoA + fa3 → PPi + AMP + fa3coa | cytosol | 6.2.1.2, 6.2.1.3 | Rectum_out_p_ctg_gfa_seq_fa_len_circular_939942_938296 | -
rxn05250_c0: FACOAL160(ISO) | ATP + CoA + fa6 → PPi + AMP + fa6coa | cytosol | 6.2.1.2, 6.2.1.3 | Rectum_out_p_ctg_gfa_seq_fa_len_circular_939942_938296 | -
rxn05251_c0: FACOAL170(anteiso) | ATP + CoA + fa12 → PPi + AMP + fa12coa | cytosol | 6.2.1.2, 6.2.1.3 | Rectum_out_p_ctg_gfa_seq_fa_len_circular_939942_938296 | -
rxn05252_c0: FACOAL170(ISO) | ATP + CoA + fa11 → PPi + AMP + fa11coa | cytosol | 6.2.1.2, 6.2.1.3 | Rectum_out_p_ctg_gfa_seq_fa_len_circular_939942_938296 | -
rxn05736_c0: acyl-coenzyme A ligase | ATP + CoA + Myristic acid → PPi + H+ + AMP + Myristoyl-CoA | cytosol | 6.2.1.2, 6.2.1.3 | Rectum_out_p_ctg_gfa_seq_fa_len_circular_939942_938296 | -
rxn08448_c0: fatty-acid-CoA ligase (decanoate transport via vectoral Co-A coupling) | ATP [cytosol] + CoA [cytosol] + H+ [extracellular space] + Decanoate [extracellular space] → PPi [cytosol] + 2 H+ [cytosol] + AMP [cytosol] + Decanoyl-CoA [cytosol] | several | 6.2.1.2, 6.2.1.3 | Rectum_out_p_ctg_gfa_seq_fa_len_circular_939942_938296 | -
rxn08449_c0: fatty-acid-CoA ligase (dodecanoate transport via vectoral Co-A coupling) | ATP [cytosol] + CoA [cytosol] + H+ [extracellular space] + ddca [extracellular space] → PPi [cytosol] + 2 H+ [cytosol] + AMP [cytosol] + Lauroyl-CoA [cytosol] | several | 6.2.1.2, 6.2.1.3 | Rectum_out_p_ctg_gfa_seq_fa_len_circular_939942_938296 | -
rxn08450_c0: fatty-acid-CoA ligase (tetradecanoate transport via vectoral Co-A coupling) | ATP [cytosol] + CoA [cytosol] + H+ [extracellular space] + Myristic acid [extracellular space] → PPi [cytosol] + 2 H+ [cytosol] + AMP [cytosol] + Myristoyl-CoA [cytosol] | several | 6.2.1.2, 6.2.1.3 | Rectum_out_p_ctg_gfa_seq_fa_len_circular_939942_938296 | -
rxn08451_c0: fatty-acid-CoA ligase (tetradecenoate transport via vectoral Co-A coupling) | ATP [cytosol] + CoA [cytosol] + H+ [extracellular space] + tetradecenoate [extracellular space] → PPi [cytosol] + H+ [cytosol] + AMP [cytosol] + Tetradecenoyl-CoA [cytosol] | several | 6.2.1.2, 6.2.1.3 | Rectum_out_p_ctg_gfa_seq_fa_len_circular_939942_938296 | -
rxn08452_c0: fatty-acid-CoA ligase (hexadecanoate transport via vectoral Co-A coupling) | ATP [cytosol] + CoA [cytosol] + H+ [extracellular space] + Palmitate [extracellular space] → PPi [cytosol] + 2 H+ [cytosol] + AMP [cytosol] + Palmitoyl-CoA [cytosol] | several | 6.2.1.2, 6.2.1.3 | Rectum_out_p_ctg_gfa_seq_fa_len_circular_939942_938296 | -
rxn08453_c0: fatty-acid-CoA ligase (hexadecenoate transport via vectoral Co-A coupling) | ATP [cytosol] + CoA [cytosol] + H+ [extracellular space] + hexadecenoate [extracellular space] → PPi [cytosol] + H+ [cytosol] + AMP [cytosol] + Hexadecenoyl-CoA [cytosol] | several | 6.2.1.2, 6.2.1.3 | Rectum_out_p_ctg_gfa_seq_fa_len_circular_939942_938296 | -
rxn08454_c0: fatty-acid-CoA ligase (octadecanoate transport via vectoral Co-A coupling) | ATP [cytosol] + CoA [cytosol] + H+ [extracellular space] + ocdca [extracellular space] → PPi [cytosol] + 2 H+ [cytosol] + AMP [cytosol] + strcoa [cytosol] | several | 6.2.1.2, 6.2.1.3 | Rectum_out_p_ctg_gfa_seq_fa_len_circular_939942_938296 | -
rxn08455_c0: fatty-acid-CoA ligase (octadecenoate transport via vectoral Co-A coupling) | ATP [cytosol] + CoA [cytosol] + H+ [extracellular space] + octadecenoate [extracellular space] → PPi [cytosol] + H+ [cytosol] + AMP [cytosol] + Octadecenoyl-CoA [cytosol] | several | 6.2.1.2, 6.2.1.3 | Rectum_out_p_ctg_gfa_seq_fa_len_circular_939942_938296 | -
rxn08456_c0: fatty-acid-CoA ligase (hexanoate transport via vectoral Co-A coupling) | ATP [cytosol] + CoA [cytosol] + H+ [extracellular space] + Hexanoate [extracellular space] → PPi [cytosol] + 2 H+ [cytosol] + AMP [cytosol] + Hexanoyl-CoA [cytosol] | several | 6.2.1.2, 6.2.1.3 | Rectum_out_p_ctg_gfa_seq_fa_len_circular_939942_938296 | -
rxn08457_c0: fatty-acid-CoA ligase (octanoate transport via vectoral Co-A coupling) | ATP [cytosol] + CoA [cytosol] + H+ [extracellular space] + octanoate [extracellular space] → PPi [cytosol] + 2 H+ [cytosol] + AMP [cytosol] + Octanoyl-CoA [cytosol] | several | 6.2.1.2, 6.2.1.3 | Rectum_out_p_ctg_gfa_seq_fa_len_circular_939942_938296 | -
rxn09444_c0: octanoyl-CoA ligase | ATP + CoA + octanoate → PPi + H+ + AMP + Octanoyl-CoA | cytosol | 6.2.1.2, 6.2.1.3 | Rectum_out_p_ctg_gfa_seq_fa_len_circular_939942_938296 | -
rxn09447_c0: fatty-acid--CoA ligase (octadecynoate) | ATP + CoA + octadecynoate → PPi + AMP + Octadecynoyl-CoA | cytosol | 6.2.1.2, 6.2.1.3 | Rectum_out_p_ctg_gfa_seq_fa_len_circular_939942_938296 | -
rxn09449_c0: acyl-coenzyme A ligase | ATP + CoA + ocdca → PPi + H+ + AMP + strcoa | cytosol | 6.2.1.2, 6.2.1.3 | Rectum_out_p_ctg_gfa_seq_fa_len_circular_939942_938296 | -
rxn09452_c0: acyl-coenzyme A ligase | ATP + CoA + ddca → PPi + H+ + AMP + Lauroyl-CoA | cytosol | 6.2.1.2, 6.2.1.3 | Rectum_out_p_ctg_gfa_seq_fa_len_circular_939942_938296 | -
rxn09453_c0: fatty-acid--CoA ligase (decanoate), peroxisomal | ATP + CoA + Decanoate → PPi + H+ + AMP + Decanoyl-CoA | cytosol | 6.2.1.2, 6.2.1.3 | Rectum_out_p_ctg_gfa_seq_fa_len_circular_939942_938296 | -
rxn10019_c0: fatty-acid--CoA ligase (Iso-C16:1) | ATP + CoA + Fatty acid (Iso-C16:1) ⇌ PPi + H+ + AMP + Iso-C16:1 CoA | cytosol | 6.2.1.2, 6.2.1.3 | Rectum_out_p_ctg_gfa_seq_fa_len_circular_939942_938296 | -
rxn10020_c0: fatty-acid--CoA ligase (anteiso-C17:1) | ATP + CoA + Fatty acid (Anteiso-C17:1) ⇌ PPi + H+ + AMP + Anteiso-C17:1 CoA | cytosol | 6.2.1.2, 6.2.1.3 | Rectum_out_p_ctg_gfa_seq_fa_len_circular_939942_938296 | -
rxn10021_c0: fatty-acid--CoA ligase (Iso-C17:1) | ATP + CoA + Fatty acid (Iso-C17:1) ⇌ PPi + H+ + AMP + Iso-C17:1 CoA | cytosol | 6.2.1.2, 6.2.1.3 | Rectum_out_p_ctg_gfa_seq_fa_len_circular_939942_938296 | -
rxn10404_c0: fatty-acid--CoA ligase (Iso-C14:0) | ATP + CoA + fa1 → PPi + AMP + Iso-C14:0 CoA | cytosol | 6.2.1.2, 6.2.1.3 | Rectum_out_p_ctg_gfa_seq_fa_len_circular_939942_938296 | -
rxn10405_c0: fatty-acid--CoA ligase (anteiso-C15:0) | ATP + CoA + fa4 → PPi + AMP + Anteiso-C15:0 CoA | cytosol | 6.2.1.2, 6.2.1.3 | Rectum_out_p_ctg_gfa_seq_fa_len_circular_939942_938296 | -
rxn10406_c0: fatty-acid--CoA ligase (Iso-C15:0) | ATP + CoA + fa3 → PPi + AMP + Iso-C15:0 CoA | cytosol | 6.2.1.2, 6.2.1.3 | Rectum_out_p_ctg_gfa_seq_fa_len_circular_939942_938296 | -
rxn10407_c0: fatty-acid--CoA ligase (Iso-C16:0) | ATP + CoA + fa6 → PPi + AMP + Iso-C16:0 CoA | cytosol | 6.2.1.2, 6.2.1.3 | Rectum_out_p_ctg_gfa_seq_fa_len_circular_939942_938296 | -
rxn10409_c0: fatty-acid--CoA ligase (Iso-C17:0) | ATP + CoA + fa11 → PPi + AMP + Iso-C17:0 CoA | cytosol | 6.2.1.2, 6.2.1.3 | Rectum_out_p_ctg_gfa_seq_fa_len_circular_939942_938296 | -
rxn12282_c0: acyl coa transferase (c18:1(c9)) | ATP + CoA + Oleate → PPi + H+ + AMP + cis-octadec-9-enoyl-coa | cytosol | 6.2.1.2, 6.2.1.3 | Rectum_out_p_ctg_gfa_seq_fa_len_circular_939942_938296 | -